One subsystem of CBE_2026 (Harry-Pollitt/cbe_draft_gem), a genome-scale metabolic model of an organism or community that the file does not name: 8 reactions.
The model file names no subsystems; reactions are grouped by the subsystem or pathway that their identifiers have in BiGG, VMH, KEGG or MetaCyc, so a group may be only a fragment of its pathway.

Boundary reactions, extracellular space, leaves the system: L-Arginine; L-Cysteine; Fumarate; L-Histidine; L-Isoleucine; L-Tyrosine.
Boundary reactions, extracellular space, both ways: Calcium; Iron (Fe3+).

Subsystem: Intracellular source/sink